Glyoxylate and dicarboxylate metabolism in Lactobacillus crispatus
Subsystem of Lactobacillus crispatus strain DISK12 (Tjmoutinho/Lactobacillus), a genome-scale metabolic model of Lactobacillus crispatus. It holds 4 reactions and 5 genes.
The model file names no subsystems; reactions are grouped by the subsystem or pathway that their identifiers have in BiGG, VMH, KEGG or MetaCyc, so a group may be only a fragment of its pathway.

reaction | equation | compartment | EC | gene rule | PMID
rxn00324_c: Glycolate:NADP+ oxidoreductase | NADP + Glycolate <-> NADPH + Glyoxalate + H+ | cytosol | 1.1.1.26, 1.1.1.79 | 47770_._138_._peg_._1871 and 47770_._138_._peg_._1871 | -
rxn00512_c: Glycolate:NAD+ oxidoreductase | NAD + Glycolate <-> NADH + Glyoxalate + H+ | cytosol | 1.1.1.26, 1.1.1.29, 1.1.99.14 | (47770_._138_._peg_._1871 and 47770_._138_._peg_._1871) or 47770_._138_._peg_._1871 | -
rxn00328_c: 4-hydroxy-2-oxoglutarate glyoxylate-lyase (pyruvate-forming) | 4-Hydroxy-2-oxoglutarate <-> Pyruvate + Glyoxalate | cytosol | 4.1.3.16, 4.1.3.42 | (47770_._138_._peg_._581 and 47770_._138_._peg_._581) or 47770_._138_._peg_._581 | -
rxn01014_c: hydroxypyruvate carboxy-lyase (glycolaldehyde-forming) | H+ + Hydroxypyruvate <-> CO2 + Glycolaldehyde | cytosol | 4.1.1.40 | 47770_._138_._peg_._2328 or 47770_._138_._peg_._2829 or 47770_._138_._peg_._536 | -